Hyphomicrobium-nitrativorans (paromita98/RECONSTRUCTION-OF-GENOME-SCALE-METABOLIC-MODEL): gondoate biosynthesis (anaerobic)
Organism: Hyphomicrobium nitrativorans
57 reactions and 13 genes.

reaction | equation | compartment | EC | gene rule | PMID
rxn05324_c0: Dodecanoyl-[acyl-carrier protein]:malonyl-CoA C-acyltransferase(decarboxylating, oxoacyl- and enoyl-reducing) | H+ + NADH + (2E)-Dodecenoyl-[acp] -> NAD + Dodecanoyl-ACP | cytosol | 1.3.1.9 | NC_022997_1_1718990_1718232 or NC_022997_1_199452_198685 or NC_022997_1_2238849_2237194 | -
rxn05345_c0: dodecanoyl-[acyl-carrier-protein]:malonyl-[acyl-carrier-protein] C-acyltransferase (decarboxylating) | H+ + Dodecanoyl-ACP + Malonyl-acyl-carrierprotein- -> CO2 + 3-oxotetradecanoyl-acp + ACP | cytosol | 2.3.1.179, 2.3.1.41 | NC_022997_1_123013_123939 or NC_022997_1_1534510_1533278 or NC_022997_1_1538141_1536915 or NC_022997_1_200861_199635 or NC_022997_1_2238849_2237194 or NC_022997_1_2355438_2354185 or NC_022997_1_2397655_2396450 or NC_022997_1_3538040_3537075 or NC_022997_1_964286_963027 | -
rxn05342_c0: (3R)-3-Hydroxytetradecanoyl-[acyl-carrier-protein]:NADP+ oxidoreductase | NADP + HMA <-> H+ + NADPH + 3-oxotetradecanoyl-acp | cytosol | 1.1.1.100 | NC_022997_1_2238849_2237194 or NC_022997_1_2357019_2356279 | -
rxn05329_c0: (3R)-3-Hydroxybutanoyl-[acyl-carrier-protein] hydro-lyase | (R)-3-Hydroxybutanoyl-[acyl-carrier protein] -> H2O + But-2-enoyl-[acyl-carrier protein] | cytosol | 4.2.1.59, 4.2.1.58, 4.2.1.60, 4.2.1.61 | NC_022997_1_201455_200946 | -
rxn05322_c0: Butyryl-[acyl-carrier protein]:malonyl-CoA C-acyltransferase(decarboxylating, oxoacyl- and enoyl-reducing) | H+ + NADH + But-2-enoyl-[acyl-carrier protein] -> NAD + Butyryl-ACP | cytosol | 1.3.1.9 | NC_022997_1_1718990_1718232 or NC_022997_1_199452_198685 or NC_022997_1_2238849_2237194 | -
rxn05346_c0: butyryl-[acyl-carrier protein]:malonyl-[acyl-carrier-protein] C-acyltransferase (decarboxylating) | H+ + Butyryl-ACP + Malonyl-acyl-carrierprotein- -> CO2 + 3-Oxohexanoyl-[acp] + ACP | cytosol | 2.3.1.179, 2.3.1.41 | NC_022997_1_123013_123939 or NC_022997_1_1534510_1533278 or NC_022997_1_1538141_1536915 or NC_022997_1_200861_199635 or NC_022997_1_2238849_2237194 or NC_022997_1_2355438_2354185 or NC_022997_1_2397655_2396450 or NC_022997_1_3538040_3537075 or NC_022997_1_964286_963027 | -
rxn05337_c0: (3R)-3-Hydroxyhexanoyl-[acyl-carrier-protein]:NADP+ oxidoreductase | NADP + D-3-Hydroxyhexanoyl-[acp] <-> H+ + NADPH + 3-Oxohexanoyl-[acp] | cytosol | 1.1.1.100 | NC_022997_1_2238849_2237194 or NC_022997_1_2357019_2356279 | -
rxn07981_c0: 3-hydroxyacyl-[acyl-carrier-protein] dehydratase (n-C4:0) | (R)-3-Hydroxyacyl-[acyl-carrier protein] <-> H2O + But-2-enoyl-[acyl-carrier protein] | cytosol | 4.2.1.59, 4.2.1.58, 4.2.1.60, 4.2.1.61 | NC_022997_1_201455_200946 | -
rxn05330_c0: (3R)-3-Hydroxybutanoyl-[acyl-carrier-protein] hydro-lyase | D-3-Hydroxyhexanoyl-[acp] <-> H2O + (2E)-Hexenoyl-[acp] | cytosol | 4.2.1.59, 4.2.1.58, 4.2.1.60, 4.2.1.61 | NC_022997_1_201455_200946 or NC_022997_1_2238849_2237194 | -
rxn05326_c0: Hexanoyl-[acyl-carrier protein]:malonyl-CoA C-acyltransferase(decarboxylating, oxoacyl- and enoyl-reducing) | H+ + NADH + (2E)-Hexenoyl-[acp] -> NAD + Hexanoyl-ACP | cytosol | 1.3.1.9 | NC_022997_1_1718990_1718232 or NC_022997_1_199452_198685 or NC_022997_1_2238849_2237194 | -
rxn05350_c0: hexanoyl-[acyl-carrier protein]:malonyl-[acyl-carrier-protein] C-acyltransferase (decarboxylating) | H+ + Hexanoyl-ACP + Malonyl-acyl-carrierprotein- -> CO2 + 3-oxooctanoyl-acp + ACP | cytosol | 2.3.1.179, 2.3.1.41 | NC_022997_1_123013_123939 or NC_022997_1_1534510_1533278 or NC_022997_1_1538141_1536915 or NC_022997_1_200861_199635 or NC_022997_1_2238849_2237194 or NC_022997_1_2355438_2354185 or NC_022997_1_2397655_2396450 or NC_022997_1_3538040_3537075 or NC_022997_1_964286_963027 | -
rxn05341_c0: (3R)-3-Hydroxyoctanoyl-[acyl-carrier-protein]:NADP+ oxidoreductase | NADP + (R)-3-Hydroxyoctanoyl-[acyl-carrier protein] <-> H+ + NADPH + 3-oxooctanoyl-acp | cytosol | 1.1.1.100 | NC_022997_1_2238849_2237194 or NC_022997_1_2357019_2356279 | -
rxn05332_c0: (3R)-3-Hydroxypalmitoyl-[acyl-carrier-protein] hydro-lyase | R-3-hydroxypalmitoyl-acyl-carrierprotein- <-> H2O + (2E)-Hexadecenoyl-[acp] | cytosol | 4.2.1.59, 4.2.1.58, 4.2.1.60, 4.2.1.61 | NC_022997_1_201455_200946 or NC_022997_1_2238849_2237194 | -
rxn05328_c0: Hexadecanoyl-[acyl-carrier protein]:malonyl-CoA C-acyltransferase(decarboxylating, oxoacyl- and enoyl-reducing) | H+ + NADH + (2E)-Hexadecenoyl-[acp] -> NAD + hexadecanoyl-acp | cytosol | 1.3.1.9 | NC_022997_1_1718990_1718232 or NC_022997_1_199452_198685 or NC_022997_1_2238849_2237194 | -
rxn08392_c0: trans hexadecenoyl-[acp] reductase | H+ + NADH + (2E)-Hexadecenoyl-[acp] -> NAD + Palmitoyl-ACP | cytosol | 1.3.1.9 | NC_022997_1_1718990_1718232 or NC_022997_1_199452_198685 | -
rxn08001_c0: 3-oxoacyl-[acyl-carrier-protein] synthase (n-C18:0) | H+ + Malonyl-acyl-carrierprotein- + Palmitoyl-ACP -> CO2 + ACP + 3-Oxooctadecanoyl-[acyl-carrier protein] | cytosol | 2.3.1.179, 2.3.1.41 | NC_022997_1_1534510_1533278 or NC_022997_1_1538141_1536915 or NC_022997_1_200861_199635 or NC_022997_1_2355438_2354185 or NC_022997_1_2397655_2396450 or NC_022997_1_964286_963027 | -
rxn07992_c0: 3-oxoacyl-[acyl-carrier-protein] reductase (n-C18:0) | H+ + NADPH + 3-Oxooctadecanoyl-[acyl-carrier protein] <-> NADP + R-3-Hydroxyoctadecanoyl-acyl-carrierprotein- | cytosol | 1.1.1.100 | NC_022997_1_2357019_2356279 | -
rxn07979_c0: 3-hydroxyacyl-[acyl-carrier-protein] dehydratase (n-C18:0) | R-3-Hydroxyoctadecanoyl-acyl-carrierprotein- -> H2O + trans-octadec-2-enoyl-[acyl-carrier protein] | cytosol | 4.2.1.59, 4.2.1.58, 4.2.1.60, 4.2.1.61 | NC_022997_1_201455_200946 | -
rxn05334_c0: (3R)-3-Hydroxybutanoyl-[acyl-carrier-protein] hydro-lyase | (R)-3-Hydroxyoctanoyl-[acyl-carrier protein] -> H2O + (2E)-Octenoyl-[acp] | cytosol | 4.2.1.59, 4.2.1.58, 4.2.1.60, 4.2.1.61 | NC_022997_1_201455_200946 or NC_022997_1_2238849_2237194 | -
rxn05325_c0: Octanoyl-[acyl-carrier protein]:malonyl-CoA C-acyltransferase(decarboxylating, oxoacyl- and enoyl-reducing) | H+ + NADH + (2E)-Octenoyl-[acp] -> NAD + Octanoyl-ACP | cytosol | 1.3.1.9 | NC_022997_1_1718990_1718232 or NC_022997_1_199452_198685 or NC_022997_1_2238849_2237194 | -
rxn05343_c0: Octanoyl-[acyl-carrier protein]:malonyl-[acyl-carrier-protein] C-acyltransferase (decarboxylating) | H+ + Octanoyl-ACP + Malonyl-acyl-carrierprotein- -> CO2 + 3-oxodecanoyl-acp + ACP | cytosol | 2.3.1.179, 2.3.1.41 | NC_022997_1_123013_123939 or NC_022997_1_1534510_1533278 or NC_022997_1_1538141_1536915 or NC_022997_1_200861_199635 or NC_022997_1_2238849_2237194 or NC_022997_1_2355438_2354185 or NC_022997_1_2397655_2396450 or NC_022997_1_3538040_3537075 or NC_022997_1_964286_963027 | -
rxn05338_c0: (3R)-3-Hydroxydecanoyl-[acyl-carrier-protein]:NADP+ oxidoreductase | H+ + NADPH + 3-oxodecanoyl-acp -> NADP + (R)-3-Hydroxydecanoyl-[acyl-carrier protein] | cytosol | 1.1.1.100 | NC_022997_1_2238849_2237194 or NC_022997_1_2357019_2356279 | -
rxn05333_c0: (3R)-3-Hydroxybutanoyl-[acyl-carrier-protein] hydro-lyase | (R)-3-Hydroxydecanoyl-[acyl-carrier protein] <-> H2O + (2E)-Decenoyl-[acp] | cytosol | 4.2.1.59, 4.2.1.58, 4.2.1.60, 4.2.1.61 | NC_022997_1_201455_200946 or NC_022997_1_2238849_2237194 | -
rxn05327_c0: Decanoyl-[acyl-carrier protein]:malonyl-CoA C-acyltransferase(decarboxylating, oxoacyl- and enoyl-reducing) | H+ + NADH + (2E)-Decenoyl-[acp] -> NAD + Decanoyl-ACP | cytosol | 1.3.1.9 | NC_022997_1_1718990_1718232 or NC_022997_1_199452_198685 or NC_022997_1_2238849_2237194 | -
rxn05348_c0: Decanoyl-[acyl-carrier protein]:malonyl-[acyl-carrier-protein] C-acyltransferase (decarboxylating) | H+ + Decanoyl-ACP + Malonyl-acyl-carrierprotein- -> CO2 + 3-oxododecanoyl-acp + ACP | cytosol | 2.3.1.179, 2.3.1.41 | NC_022997_1_123013_123939 or NC_022997_1_1534510_1533278 or NC_022997_1_1538141_1536915 or NC_022997_1_200861_199635 or NC_022997_1_2238849_2237194 or NC_022997_1_2355438_2354185 or NC_022997_1_2397655_2396450 or NC_022997_1_3538040_3537075 or NC_022997_1_964286_963027 | -
rxn05340_c0: (3R)-3-Hydroxydodecanoyl-[acyl-carrier-protein]:NADP+ oxidoreductase | NADP + D-3-Hydroxydodecanoyl-[acp] <-> H+ + NADPH + 3-oxododecanoyl-acp | cytosol | 1.1.1.100 | NC_022997_1_2238849_2237194 or NC_022997_1_2357019_2356279 | -
rxn05335_c0: (3R)-3-Hydroxypalmitoyl-[acyl-carrier-protein] hydro-lyase | HMA <-> H2O + (2E)-Tetradecenoyl-[acp] | cytosol | 4.2.1.59, 4.2.1.58, 4.2.1.60, 4.2.1.61 | NC_022997_1_201455_200946 or NC_022997_1_2238849_2237194 | -
rxn05323_c0: Tetradecanoyl-[acyl-carrier protein]:malonyl-CoA C-acyltransferase(decarboxylating, oxoacyl- and enoyl-reducing) | H+ + NADH + (2E)-Tetradecenoyl-[acp] -> NAD + Myristoyl-ACP | cytosol | 1.3.1.9 | NC_022997_1_1718990_1718232 or NC_022997_1_199452_198685 or NC_022997_1_2238849_2237194 | -
rxn05344_c0: Tetradecanoyl-[acyl-carrier protein]:malonyl-[acyl-carrier-protein] C-acyltransferase (decarboxylating) | H+ + Myristoyl-ACP + Malonyl-acyl-carrierprotein- -> CO2 + 3-oxohexadecanoyl-acp + ACP | cytosol | 2.3.1.179, 2.3.1.41 | NC_022997_1_123013_123939 or NC_022997_1_1534510_1533278 or NC_022997_1_1538141_1536915 or NC_022997_1_200861_199635 or NC_022997_1_2238849_2237194 or NC_022997_1_2355438_2354185 or NC_022997_1_2397655_2396450 or NC_022997_1_3538040_3537075 or NC_022997_1_964286_963027 | -
rxn05336_c0: (3R)-3-Hydroxypalmitoyl-[acyl-carrier-protein]:NADP+ oxidoreductase | NADP + R-3-hydroxypalmitoyl-acyl-carrierprotein- <-> H+ + NADPH + 3-oxohexadecanoyl-acp | cytosol | 1.1.1.100 | NC_022997_1_2238849_2237194 or NC_022997_1_2357019_2356279 | -
rxn05339_c0: (3R)-3-Hydroxybutanoyl-[acyl-carrier protein]:NADP+ oxidoreductase | NADP + (R)-3-Hydroxybutanoyl-[acyl-carrier protein] <-> H+ + NADPH + Acetoacetyl-ACP | cytosol | 1.1.1.100 | NC_022997_1_2238849_2237194 or NC_022997_1_2357019_2356279 | -
rxn05994_c0: acyl-[acyl-carrier-protein]:NAD+ oxidoreductase | H+ + NADH + trans-2,3-Dehydroacyl-[acyl-carrier protein] -> NAD + Acyl-[acyl-carrier protein] | cytosol | 1.3.1.9 | NC_022997_1_1718990_1718232 or NC_022997_1_199452_198685 | -
rxn06698_c0: (3R)-3-Hydroxypalmitoyl-[acyl-carrier protein] hydro-lyase | R-3-hydroxypalmitoyl-acyl-carrierprotein- <-> H2O + 2-Hexadecenoyl-[acyl-carrier protein] | cytosol | 4.2.1.59, 4.2.1.58, 4.2.1.60, 4.2.1.61 | NC_022997_1_201455_200946 | -
rxn07579_c0: rxn07579 | H+ + NADH + (2E)-Octadecenoyl-[acp] -> NAD + Stearoyl-[acyl-carrier protein] | cytosol | 1.3.1.9 | NC_022997_1_1718990_1718232 or NC_022997_1_199452_198685 | -
rxn07997_c0: 3-oxoacyl-[acyl-carrier-protein] synthase (n-C12:1) | H+ + Malonyl-acyl-carrierprotein- + cis-dec-3-enoyl-[acyl-carrier protein] -> CO2 + ACP + 3-oxo-cis-dodec-5-enoyl-[acyl-carrier protein] | cytosol | 2.3.1.179, 2.3.1.41 | NC_022997_1_1534510_1533278 or NC_022997_1_1538141_1536915 or NC_022997_1_200861_199635 or NC_022997_1_2355438_2354185 or NC_022997_1_2397655_2396450 or NC_022997_1_964286_963027 | -
rxn07987_c0: 3-oxoacyl-[acyl-carrier-protein] reductase (n-C12:1) | H+ + NADPH + 3-oxo-cis-dodec-5-enoyl-[acyl-carrier protein] <-> NADP + (R)-3-hydroxy-cis-dodec-5-enoyl-[acyl-carrier protein] | cytosol | 1.1.1.100 | NC_022997_1_2357019_2356279 | -
rxn07976_c0: 3-hydroxyacyl-[acyl-carrier-protein] dehydratase (n-C12:1) | (R)-3-hydroxy-cis-dodec-5-enoyl-[acyl-carrier protein] -> H2O + trans-3-cis-5-dodecenoyl-[acyl-carrier protein] | cytosol | 4.2.1.59, 4.2.1.58, 4.2.1.60, 4.2.1.61 | NC_022997_1_201455_200946 | -
rxn08386_c0: enoyl-[acyl-carrier-protein] reductase (NADH) (n-C12:1) | H+ + NADH + trans-3-cis-5-dodecenoyl-[acyl-carrier protein] <-> NAD + cis-dodec-5-enoyl-[acyl-carrier protein] | cytosol | 1.3.1.9 | NC_022997_1_1718990_1718232 or NC_022997_1_199452_198685 | -
rxn07998_c0: 3-oxoacyl-[acyl-carrier-protein] synthase (n-C14:1) | H+ + Malonyl-acyl-carrierprotein- + cis-dodec-5-enoyl-[acyl-carrier protein] -> CO2 + ACP + 3-oxo-cis-myristol-7-eoyl-[acyl-carrier protein] | cytosol | 2.3.1.179, 2.3.1.41 | NC_022997_1_1534510_1533278 or NC_022997_1_1538141_1536915 or NC_022997_1_200861_199635 or NC_022997_1_2355438_2354185 or NC_022997_1_2397655_2396450 or NC_022997_1_964286_963027 | -
rxn07989_c0: 3-oxoacyl-[acyl-carrier-protein] reductase (n-C14:1) | H+ + NADPH + 3-oxo-cis-myristol-7-eoyl-[acyl-carrier protein] <-> NADP + (R)-3-hydroxy-cis-myristol-7-eoyl-[acyl-carrier protein] | cytosol | 1.1.1.100 | NC_022997_1_2357019_2356279 | -
rxn07977_c0: 3-hydroxyacyl-[acyl-carrier-protein] dehydratase (n-C14:1) | (R)-3-hydroxy-cis-myristol-7-eoyl-[acyl-carrier protein] -> H2O + trans-3-cis-7-myristoleoyl-[acyl-carrier protein] | cytosol | 4.2.1.59, 4.2.1.58, 4.2.1.60, 4.2.1.61 | NC_022997_1_201455_200946 | -
rxn08390_c0: enoyl-[acyl-carrier-protein] reductase (NADH) (n-C14:1) | H+ + NADH + trans-3-cis-7-myristoleoyl-[acyl-carrier protein] <-> NAD + Tetradecenoyl-ACP | cytosol | 1.3.1.9 | NC_022997_1_1718990_1718232 or NC_022997_1_199452_198685 | -
rxn08000_c0: 3-oxoacyl-[acyl-carrier-protein] synthase (n-C16:1) | H+ + Malonyl-acyl-carrierprotein- + Tetradecenoyl-ACP -> CO2 + ACP + 3-oxo-cis-palm-9-eoyl-[acyl-carrier protein] | cytosol | 2.3.1.179, 2.3.1.41 | NC_022997_1_1534510_1533278 or NC_022997_1_1538141_1536915 or NC_022997_1_200861_199635 or NC_022997_1_2355438_2354185 or NC_022997_1_2397655_2396450 or NC_022997_1_964286_963027 | -
rxn07991_c0: 3-oxoacyl-[acyl-carrier-protein] reductase (n-C16:1) | H+ + NADPH + 3-oxo-cis-palm-9-eoyl-[acyl-carrier protein] <-> NADP + (R)-3-hydroxy-cis-palm-9-eoyl-[acyl-carrier protein] | cytosol | 1.1.1.100 | NC_022997_1_2357019_2356279 | -
rxn07978_c0: 3-hydroxyacyl-[acyl-carrier-protein] dehydratase (n-C16:1) | (R)-3-hydroxy-cis-palm-9-eoyl-[acyl-carrier protein] -> H2O + trans-3-cis-9-palmitoleoyl-[acyl-carrier protein] | cytosol | 4.2.1.59, 4.2.1.58, 4.2.1.60, 4.2.1.61 | NC_022997_1_201455_200946 | -
rxn08394_c0: enoyl-[acyl-carrier-protein] reductase (NADH) (n-C16:1) | H+ + NADH + trans-3-cis-9-palmitoleoyl-[acyl-carrier protein] <-> NAD + Hexadecenoyl-ACP | cytosol | 1.3.1.9 | NC_022997_1_1718990_1718232 or NC_022997_1_199452_198685 | -
rxn08002_c0: 3-oxoacyl-[acyl-carrier-protein] synthase (n-C18:1) | H+ + Malonyl-acyl-carrierprotein- + Hexadecenoyl-ACP -> CO2 + ACP + 3-oxo-cis-vacc-11-enoyl-[acyl-carrier protein] | cytosol | 2.3.1.179, 2.3.1.41 | NC_022997_1_1534510_1533278 or NC_022997_1_1538141_1536915 or NC_022997_1_200861_199635 or NC_022997_1_2355438_2354185 or NC_022997_1_2397655_2396450 or NC_022997_1_964286_963027 | -
rxn07993_c0: 3-oxoacyl-[acyl-carrier-protein] reductase (n-C18:1) | H+ + NADPH + 3-oxo-cis-vacc-11-enoyl-[acyl-carrier protein] <-> NADP + (R)-3-hydroxy-cis-vacc-11-enoyl-[acyl-carrier protein] | cytosol | 1.1.1.100 | NC_022997_1_2357019_2356279 | -
rxn07980_c0: 3-hydroxyacyl-[acyl-carrier-protein] dehydratase (n-C18:1) | (R)-3-hydroxy-cis-vacc-11-enoyl-[acyl-carrier protein] -> H2O + trans-3-cis-11-vacceoyl-[acyl-carrier protein] | cytosol | 4.2.1.59, 4.2.1.58, 4.2.1.60, 4.2.1.61 | NC_022997_1_201455_200946 | -
rxn08398_c0: enoyl-[acyl-carrier-protein] reductase (NADH) (n-C18:1) | H+ + NADH + trans-3-cis-11-vacceoyl-[acyl-carrier protein] <-> NAD + Octadecenoyl-ACP | cytosol | 1.3.1.9 | NC_022997_1_1718990_1718232 or NC_022997_1_199452_198685 | -
rxn13667_c0: b-ketoacyl synthetase (Iso-C14:0) | 12 H+ + 8 NADPH + 4 Malonyl-acyl-carrierprotein- + Iso-C6:0 ACP -> 4 CO2 + 4 H2O + 8 NADP + 4 ACP + Iso-C14:0 ACP | cytosol | 2.3.1.179, 2.3.1.41 | NC_022997_1_1534510_1533278 or NC_022997_1_1538141_1536915 or NC_022997_1_200861_199635 or NC_022997_1_2355438_2354185 or NC_022997_1_2397655_2396450 or NC_022997_1_964286_963027 | -
rxn13668_c0: b-ketoacyl synthetase (Iso-C15:0) | 12 H+ + 8 NADPH + 4 Malonyl-acyl-carrierprotein- + Iso-C7:0 ACP -> 4 CO2 + 4 H2O + 8 NADP + 4 ACP + iso-C15:0 ACP | cytosol | 2.3.1.179, 2.3.1.41 | NC_022997_1_1534510_1533278 or NC_022997_1_1538141_1536915 or NC_022997_1_200861_199635 or NC_022997_1_2355438_2354185 or NC_022997_1_2397655_2396450 or NC_022997_1_964286_963027 | -
rxn13669_c0: b-ketoacyl synthetase (C15:0) | 15 H+ + 10 NADPH + 5 Malonyl-acyl-carrierprotein- + Fatty Acid (n-C5:0 ACP) -> 5 CO2 + 5 H2O + 10 NADP + 5 ACP + pentadecanoyl-ACP (n-C15:0ACP) | cytosol | 2.3.1.179, 2.3.1.41 | NC_022997_1_1534510_1533278 or NC_022997_1_1538141_1536915 or NC_022997_1_200861_199635 or NC_022997_1_2355438_2354185 or NC_022997_1_2397655_2396450 or NC_022997_1_964286_963027 | -
rxn13671_c0: b-ketoacyl synthetase (Iso-C16:0) | 15 H+ + 10 NADPH + 5 Malonyl-acyl-carrierprotein- + Iso-C6:0 ACP -> 5 CO2 + 5 H2O + 10 NADP + 5 ACP + Iso-C16:0 ACP | cytosol | 2.3.1.179, 2.3.1.41 | NC_022997_1_1534510_1533278 or NC_022997_1_1538141_1536915 or NC_022997_1_200861_199635 or NC_022997_1_2355438_2354185 or NC_022997_1_2397655_2396450 or NC_022997_1_964286_963027 | -
rxn13673_c0: b-ketoacyl synthetase (C17:0) | 18 H+ + 12 NADPH + 6 Malonyl-acyl-carrierprotein- + Fatty Acid (n-C5:0 ACP) -> 6 CO2 + 6 H2O + 12 NADP + 6 ACP + heptadecanoyl-ACP (n-C17:0ACP) | cytosol | 2.3.1.179, 2.3.1.41 | NC_022997_1_1534510_1533278 or NC_022997_1_1538141_1536915 or NC_022997_1_200861_199635 or NC_022997_1_2355438_2354185 or NC_022997_1_2397655_2396450 or NC_022997_1_964286_963027 | -
rxn27984_c0: MALONYL-ACPDECARBOX-RXN | H+ + Malonyl-acyl-carrierprotein- -> CO2 + Acetyl-ACP | cytosol | 2.3.1.179, 2.3.1.41 | NC_022997_1_1534510_1533278 or NC_022997_1_1538141_1536915 or NC_022997_1_200861_199635 or NC_022997_1_2355438_2354185 or NC_022997_1_2397655_2396450 or NC_022997_1_964286_963027 | -
rxn05347_c0: Acyl-[acyl-carrier-protein]:malonyl-[acyl-carrier-protein] C-acyltransferase (decarboxylating) | H+ + Malonyl-acyl-carrierprotein- + Acetyl-ACP -> CO2 + Acetoacetyl-ACP + ACP | cytosol | 2.3.1.179, 2.3.1.41 | NC_022997_1_123013_123939 or NC_022997_1_1534510_1533278 or NC_022997_1_1538141_1536915 or NC_022997_1_200861_199635 or NC_022997_1_2238849_2237194 or NC_022997_1_2355438_2354185 or NC_022997_1_2397655_2396450 or NC_022997_1_3538040_3537075 or NC_022997_1_964286_963027 | -

Genes: NC_022997_1_1718990_1718232, NC_022997_1_199452_198685, NC_022997_1_2238849_2237194, NC_022997_1_201455_200946, NC_022997_1_2357019_2356279, NC_022997_1_123013_123939, NC_022997_1_1534510_1533278, NC_022997_1_1538141_1536915, NC_022997_1_200861_199635, NC_022997_1_2355438_2354185, NC_022997_1_2397655_2396450, NC_022997_1_3538040_3537075, NC_022997_1_964286_963027